Transport [c, vm] in Saccharomyces cerevisiae S288C
Subsystem of The Consensus Genome-Scale Metabolic Model of Yeast (hongzhonglu/digital_cell_course), a genome-scale metabolic model of Saccharomyces cerevisiae S288C. It holds 13 reactions.

1. H2O transport, cytoplasm-vacuolar membrane (r_3648)
   H2O [cytoplasm] ⇌ H2O [vacuolar membrane]

2. H+ transport, cytoplasm-vacuolar membrane (r_3650)
   H+ [cytoplasm] ⇌ H+ [vacuolar membrane]

3. ATP transport, cytoplasm-vacuolar membrane (r_3651)
   ATP [cytoplasm] ⇌ ATP [vacuolar membrane]

4. ADP transport, cytoplasm-vacuolar membrane (r_3652)
   ADP [cytoplasm] ⇌ ADP [vacuolar membrane]

5. carbon dioxide transport, cytoplasm-vacuolar membrane (r_3653)
   carbon dioxide [cytoplasm] ⇌ carbon dioxide [vacuolar membrane]

6. 1-phosphatidyl-1D-myo-inositol 3,5-bisphosphate (1-16:0, 2-16:1) transport, vacuolar membrane-cytoplasm (r_3654)
   1-phosphatidyl-1D-myo-inositol 3,5-bisphosphate (1-16:0, 2-16:1) [vacuolar membrane] ⇌ 1-phosphatidyl-1D-myo-inositol 3,5-bisphosphate (1-16:0, 2-16:1) [cytoplasm]

7. 1-phosphatidyl-1D-myo-inositol 3,5-bisphosphate (1-16:1, 2-16:1) transport, vacuolar membrane-cytoplasm (r_3655)
   1-phosphatidyl-1D-myo-inositol 3,5-bisphosphate (1-16:1, 2-16:1) [vacuolar membrane] ⇌ 1-phosphatidyl-1D-myo-inositol 3,5-bisphosphate (1-16:1, 2-16:1) [cytoplasm]

8. 1-phosphatidyl-1D-myo-inositol 3,5-bisphosphate (1-18:0, 2-16:1) transport, vacuolar membrane-cytoplasm (r_3656)
   1-phosphatidyl-1D-myo-inositol 3,5-bisphosphate (1-18:0, 2-16:1) [vacuolar membrane] ⇌ 1-phosphatidyl-1D-myo-inositol 3,5-bisphosphate (1-18:0, 2-16:1) [cytoplasm]

9. 1-phosphatidyl-1D-myo-inositol 3,5-bisphosphate (1-18:1, 2-16:1) transport, vacuolar membrane-cytoplasm (r_3657)
   1-phosphatidyl-1D-myo-inositol 3,5-bisphosphate (1-18:1, 2-16:1) [vacuolar membrane] ⇌ 1-phosphatidyl-1D-myo-inositol 3,5-bisphosphate (1-18:1, 2-16:1) [cytoplasm]

10. 1-phosphatidyl-1D-myo-inositol 3,5-bisphosphate (1-16:0, 2-18:1) transport, vacuolar membrane-cytoplasm (r_3658)
   1-phosphatidyl-1D-myo-inositol 3,5-bisphosphate (1-16:0, 2-18:1) [vacuolar membrane] ⇌ 1-phosphatidyl-1D-myo-inositol 3,5-bisphosphate (1-16:0, 2-18:1) [cytoplasm]

11. 1-phosphatidyl-1D-myo-inositol 3,5-bisphosphate (1-16:1, 2-18:1) transport, vacuolar membrane-cytoplasm (r_3659)
   1-phosphatidyl-1D-myo-inositol 3,5-bisphosphate (1-16:1, 2-18:1) [vacuolar membrane] ⇌ 1-phosphatidyl-1D-myo-inositol 3,5-bisphosphate (1-16:1, 2-18:1) [cytoplasm]

12. 1-phosphatidyl-1D-myo-inositol 3,5-bisphosphate (1-18:0, 2-18:1) transport, vacuolar membrane-cytoplasm (r_3660)
   1-phosphatidyl-1D-myo-inositol 3,5-bisphosphate (1-18:0, 2-18:1) [vacuolar membrane] ⇌ 1-phosphatidyl-1D-myo-inositol 3,5-bisphosphate (1-18:0, 2-18:1) [cytoplasm]

13. 1-phosphatidyl-1D-myo-inositol 3,5-bisphosphate (1-18:1, 2-18:1) transport, vacuolar membrane-cytoplasm (r_3661)
   1-phosphatidyl-1D-myo-inositol 3,5-bisphosphate (1-18:1, 2-18:1) [vacuolar membrane] ⇌ 1-phosphatidyl-1D-myo-inositol 3,5-bisphosphate (1-18:1, 2-18:1) [cytoplasm]